Fatty acid metabolism - Bartonella elizabethae
KEGG pathway bez01212
Organism: Bartonella elizabethae (Prokaryotes > Bacteria > Alphaproteobacteria > Bartonella)
The steps and any description are KEGG's general ones. This genome's genes are matched to them by orthology.
Class: Pathway map

Fatty acid biosynthesis, elongation (module M00083, complete in this genome)
1. Acetyl-[acyl-carrier protein] + Malonyl-[acyl-carrier protein] => Acetoacetyl-[acp]. Acetyl-[acyl-carrier protein] + Malonyl-[acyl-carrier protein] <=> Acetoacetyl-[acp] + CO2 + Acyl-carrier protein (R04355, EC 2.3.1.179, 2.3.1.41). Catalysed by 3-oxoacyl-[acyl-carrier-protein] synthase I: fabB (NCTC12898_00012); 3-oxoacyl-[acyl-carrier-protein] synthase II: fabF_1 (NCTC12898_00472), fabF_2 (NCTC12898_00635), fabF_3 (NCTC12898_00636).
2. Acetoacetyl-[acp] => (3R)-3-Hydroxybutanoyl-[acyl-carrier protein]. (3R)-3-Hydroxybutanoyl-[acyl-carrier protein] + NADP+ <=> Acetoacetyl-[acp] + NADPH + H+ (R04533, EC 1.1.1.100). Catalysed by 3-oxoacyl-[acyl-carrier protein] reductase: fabG (NCTC12898_00470).
3. (3R)-3-Hydroxybutanoyl-[acyl-carrier protein] => But-2-enoyl-[acyl-carrier protein]. (3R)-3-Hydroxybutanoyl-[acyl-carrier protein] <=> But-2-enoyl-[acyl-carrier protein] + H2O (R04428, EC 4.2.1.59). Catalysed by 3-hydroxyacyl-[acyl-carrier protein] dehydratase / trans-2-decenoyl-[acyl-carrier protein] isomerase: fabA (NCTC12898_00013); 3-hydroxyacyl-[acyl-carrier-protein] dehydratase: fabZ (NCTC12898_00802).
4. But-2-enoyl-[acyl-carrier protein] => Butyryl-[acp]. Butyryl-[acp] + NAD+ <=> But-2-enoyl-[acyl-carrier protein] + NADH + H+ (R04429, EC 1.3.1.9). Catalysed by enoyl-[acyl-carrier protein] reductase I: fabI_1 (NCTC12898_00011), fabI_2 (NCTC12898_00283). Alternatively: Butyryl-[acp] + NADP+ <=> But-2-enoyl-[acyl-carrier protein] + NADPH + H+ (R04430, EC 1.3.1.10). Catalysed by enoyl-[acyl-carrier protein] reductase I: fabI_1, fabI_2.
5. Butyryl-[acp] + Malonyl-[acyl-carrier protein] => 3-Oxohexanoyl-[acp]. Butyryl-[acp] + Malonyl-[acyl-carrier protein] <=> 3-Oxohexanoyl-[acp] + CO2 + Acyl-carrier protein (R04952, EC 2.3.1.179, 2.3.1.41). Catalysed by 3-oxoacyl-[acyl-carrier-protein] synthase I: fabB; 3-oxoacyl-[acyl-carrier-protein] synthase II: fabF_1, fabF_2, fabF_3.
6. 3-Oxohexanoyl-[acp] => (3R)-3-Hydroxyhexanoyl-[acyl-carrier protein]. (3R)-3-Hydroxyhexanoyl-[acyl-carrier protein] + NADP+ <=> 3-Oxohexanoyl-[acp] + NADPH + H+ (R04953, EC 1.1.1.100). Catalysed by 3-oxoacyl-[acyl-carrier protein] reductase: fabG.
7. (3R)-3-Hydroxyhexanoyl-[acyl-carrier protein] => trans-Hex-2-enoyl-[acp]. (3R)-3-Hydroxyhexanoyl-[acyl-carrier protein] <=> trans-Hex-2-enoyl-[acp] + H2O (R04954, EC 4.2.1.59). Catalysed by 3-hydroxyacyl-[acyl-carrier protein] dehydratase / trans-2-decenoyl-[acyl-carrier protein] isomerase: fabA; 3-hydroxyacyl-[acyl-carrier-protein] dehydratase: fabZ.
8. trans-Hex-2-enoyl-[acp] => Hexanoyl-[acp]. Hexanoyl-[acp] + NAD+ <=> trans-Hex-2-enoyl-[acp] + NADH + H+ (R04955, EC 1.3.1.9). Catalysed by enoyl-[acyl-carrier protein] reductase I: fabI_1, fabI_2. Alternatively: Hexanoyl-[acp] + NADP+ <=> trans-Hex-2-enoyl-[acp] + NADPH + H+ (R04956, EC 1.3.1.10). Catalysed by enoyl-[acyl-carrier protein] reductase I: fabI_1, fabI_2.
9. Hexanoyl-[acp] + Malonyl-[acyl-carrier protein] => 3-Oxooctanoyl-[acp]. Hexanoyl-[acp] + Malonyl-[acyl-carrier protein] <=> 3-Oxooctanoyl-[acp] + CO2 + Acyl-carrier protein (R04957, EC 2.3.1.179, 2.3.1.41). Catalysed by 3-oxoacyl-[acyl-carrier-protein] synthase I: fabB; 3-oxoacyl-[acyl-carrier-protein] synthase II: fabF_1, fabF_2, fabF_3.
10. 3-Oxooctanoyl-[acp] => (3R)-3-Hydroxyoctanoyl-[acyl-carrier protein]. (3R)-3-Hydroxyoctanoyl-[acyl-carrier protein] + NADP+ <=> 3-Oxooctanoyl-[acp] + NADPH + H+ (R04536, EC 1.1.1.100). Catalysed by 3-oxoacyl-[acyl-carrier protein] reductase: fabG.
11. (3R)-3-Hydroxyoctanoyl-[acyl-carrier protein] => trans-Oct-2-enoyl-[acp]. (3R)-3-Hydroxyoctanoyl-[acyl-carrier protein] <=> trans-Oct-2-enoyl-[acp] + H2O (R04537, EC 4.2.1.59). Catalysed by 3-hydroxyacyl-[acyl-carrier protein] dehydratase / trans-2-decenoyl-[acyl-carrier protein] isomerase: fabA; 3-hydroxyacyl-[acyl-carrier-protein] dehydratase: fabZ.
12. trans-Oct-2-enoyl-[acp] => Octanoyl-[acp]. Octanoyl-[acp] + NAD+ <=> trans-Oct-2-enoyl-[acp] + NADH + H+ (R04958, EC 1.3.1.9). Catalysed by enoyl-[acyl-carrier protein] reductase I: fabI_1, fabI_2. Alternatively: Octanoyl-[acp] + NADP+ <=> trans-Oct-2-enoyl-[acp] + NADPH + H+ (R04959, EC 1.3.1.10). Catalysed by enoyl-[acyl-carrier protein] reductase I: fabI_1, fabI_2.
13. Octanoyl-[acp] + Malonyl-[acyl-carrier protein] => 3-Oxodecanoyl-[acp]. Octanoyl-[acp] + Malonyl-[acyl-carrier protein] <=> 3-Oxodecanoyl-[acp] + CO2 + Acyl-carrier protein (R04960, EC 2.3.1.179, 2.3.1.41). Catalysed by 3-oxoacyl-[acyl-carrier-protein] synthase I: fabB; 3-oxoacyl-[acyl-carrier-protein] synthase II: fabF_1, fabF_2, fabF_3.
14. 3-Oxodecanoyl-[acp] => (3R)-3-Hydroxydecanoyl-[acyl-carrier protein]. (3R)-3-Hydroxydecanoyl-[acyl-carrier protein] + NADP+ <=> 3-Oxodecanoyl-[acp] + NADPH (R04534, EC 1.1.1.100). Catalysed by 3-oxoacyl-[acyl-carrier protein] reductase: fabG.
15. (3R)-3-Hydroxydecanoyl-[acyl-carrier protein] => trans-Dec-2-enoyl-[acp]. (3R)-3-Hydroxydecanoyl-[acyl-carrier protein] <=> trans-Dec-2-enoyl-[acp] + H2O (R04535, EC 4.2.1.59). Catalysed by 3-hydroxyacyl-[acyl-carrier protein] dehydratase / trans-2-decenoyl-[acyl-carrier protein] isomerase: fabA; 3-hydroxyacyl-[acyl-carrier-protein] dehydratase: fabZ.
16. trans-Dec-2-enoyl-[acp] => Decanoyl-[acp]. Decanoyl-[acp] + NAD+ <=> trans-Dec-2-enoyl-[acp] + NADH + H+ (R04961, EC 1.3.1.9). Catalysed by enoyl-[acyl-carrier protein] reductase I: fabI_1, fabI_2. Alternatively: Decanoyl-[acp] + NADP+ <=> trans-Dec-2-enoyl-[acp] + NADPH + H+ (R04962, EC 1.3.1.10). Catalysed by enoyl-[acyl-carrier protein] reductase I: fabI_1, fabI_2.
17. Decanoyl-[acp] + Malonyl-[acyl-carrier protein] => 3-Oxododecanoyl-[acp]. Decanoyl-[acp] + Malonyl-[acyl-carrier protein] <=> 3-Oxododecanoyl-[acp] + CO2 + Acyl-carrier protein (R04963, EC 2.3.1.179, 2.3.1.41). Catalysed by 3-oxoacyl-[acyl-carrier-protein] synthase I: fabB; 3-oxoacyl-[acyl-carrier-protein] synthase II: fabF_1, fabF_2, fabF_3.
18. 3-Oxododecanoyl-[acp] => (3R)-3-Hydroxydodecanoyl-[acyl-carrier protein]. (3R)-3-Hydroxydodecanoyl-[acyl-carrier protein] + NADP+ <=> 3-Oxododecanoyl-[acp] + NADPH + H+ (R04964, EC 1.1.1.100). Catalysed by 3-oxoacyl-[acyl-carrier protein] reductase: fabG.
19. (3R)-3-Hydroxydodecanoyl-[acyl-carrier protein] => trans-Dodec-2-enoyl-[acp]. (3R)-3-Hydroxydodecanoyl-[acyl-carrier protein] <=> trans-Dodec-2-enoyl-[acp] + H2O (R04965, EC 4.2.1.59). Catalysed by 3-hydroxyacyl-[acyl-carrier protein] dehydratase / trans-2-decenoyl-[acyl-carrier protein] isomerase: fabA; 3-hydroxyacyl-[acyl-carrier-protein] dehydratase: fabZ.
20. trans-Dodec-2-enoyl-[acp] => Dodecanoyl-[acyl-carrier protein]. Dodecanoyl-[acyl-carrier protein] + NAD+ <=> trans-Dodec-2-enoyl-[acp] + NADH + H+ (R04724, EC 1.3.1.9). Catalysed by enoyl-[acyl-carrier protein] reductase I: fabI_1, fabI_2. Alternatively: Dodecanoyl-[acyl-carrier protein] + NADP+ <=> trans-Dodec-2-enoyl-[acp] + NADPH + H+ (R04725, EC 1.3.1.10). Catalysed by enoyl-[acyl-carrier protein] reductase I: fabI_1, fabI_2.
21. Dodecanoyl-[acyl-carrier protein] + Malonyl-[acyl-carrier protein] => 3-Oxotetradecanoyl-[acp]. Dodecanoyl-[acyl-carrier protein] + Malonyl-[acyl-carrier protein] <=> 3-Oxotetradecanoyl-[acp] + CO2 + Acyl-carrier protein (R04726, EC 2.3.1.179, 2.3.1.41). Catalysed by 3-oxoacyl-[acyl-carrier-protein] synthase I: fabB; 3-oxoacyl-[acyl-carrier-protein] synthase II: fabF_1, fabF_2, fabF_3.
22. 3-Oxotetradecanoyl-[acp] => (3R)-3-Hydroxytetradecanoyl-[acyl-carrier protein]. (3R)-3-Hydroxytetradecanoyl-[acyl-carrier protein] + NADP+ <=> 3-Oxotetradecanoyl-[acp] + NADPH + H+ (R04566, EC 1.1.1.100). Catalysed by 3-oxoacyl-[acyl-carrier protein] reductase: fabG.
23. (3R)-3-Hydroxytetradecanoyl-[acyl-carrier protein] => trans-Tetradec-2-enoyl-[acp]. (3R)-3-Hydroxytetradecanoyl-[acyl-carrier protein] <=> trans-Tetradec-2-enoyl-[acp] + H2O (R04568, EC 4.2.1.59). Catalysed by 3-hydroxyacyl-[acyl-carrier protein] dehydratase / trans-2-decenoyl-[acyl-carrier protein] isomerase: fabA; 3-hydroxyacyl-[acyl-carrier-protein] dehydratase: fabZ.
24. trans-Tetradec-2-enoyl-[acp] => Tetradecanoyl-[acp]. Tetradecanoyl-[acp] + NAD+ <=> trans-Tetradec-2-enoyl-[acp] + NADH + H+ (R04966, EC 1.3.1.9). Catalysed by enoyl-[acyl-carrier protein] reductase I: fabI_1, fabI_2. Alternatively: Tetradecanoyl-[acp] + NADP+ <=> trans-Tetradec-2-enoyl-[acp] + NADPH + H+ (R04967, EC 1.3.1.10). Catalysed by enoyl-[acyl-carrier protein] reductase I: fabI_1, fabI_2.
25. Tetradecanoyl-[acp] + Malonyl-[acyl-carrier protein] => 3-Oxohexadecanoyl-[acp]. Tetradecanoyl-[acp] + Malonyl-[acyl-carrier protein] <=> 3-Oxohexadecanoyl-[acp] + CO2 + Acyl-carrier protein (R04968, EC 2.3.1.179, 2.3.1.41). Catalysed by 3-oxoacyl-[acyl-carrier-protein] synthase I: fabB; 3-oxoacyl-[acyl-carrier-protein] synthase II: fabF_1, fabF_2, fabF_3.
26. 3-Oxohexadecanoyl-[acp] => (3R)-3-Hydroxypalmitoyl-[acyl-carrier protein]. (3R)-3-Hydroxypalmitoyl-[acyl-carrier protein] + NADP+ <=> 3-Oxohexadecanoyl-[acp] + NADPH + H+ (R04543, EC 1.1.1.100). Catalysed by 3-oxoacyl-[acyl-carrier protein] reductase: fabG.
27. (3R)-3-Hydroxypalmitoyl-[acyl-carrier protein] => trans-Hexadec-2-enoyl-[acp]. (3R)-3-Hydroxypalmitoyl-[acyl-carrier protein] <=> trans-Hexadec-2-enoyl-[acp] + H2O (R04544, EC 4.2.1.59). Catalysed by 3-hydroxyacyl-[acyl-carrier protein] dehydratase / trans-2-decenoyl-[acyl-carrier protein] isomerase: fabA; 3-hydroxyacyl-[acyl-carrier-protein] dehydratase: fabZ.
28. trans-Hexadec-2-enoyl-[acp] => Hexadecanoyl-[acp]. Hexadecanoyl-[acp] + NAD+ <=> trans-Hexadec-2-enoyl-[acp] + NADH + H+ (R04969, EC 1.3.1.9). Catalysed by enoyl-[acyl-carrier protein] reductase I: fabI_1, fabI_2. Alternatively: Hexadecanoyl-[acp] + NADP+ <=> trans-Hexadec-2-enoyl-[acp] + NADPH + H+ (R04970, EC 1.3.1.10). Catalysed by enoyl-[acyl-carrier protein] reductase I: fabI_1, fabI_2.

Fatty acid biosynthesis, initiation (module M00082, complete in this genome)
1. Acetyl-CoA => Malonyl-CoA. ATP + Acetyl-CoA + HCO3- <=> ADP + Orthophosphate + Malonyl-CoA (R00742, EC 6.4.1.2). Catalysed by acetyl-CoA carboxylase, biotin carboxylase subunit: accC (NCTC12898_00672); acetyl-CoA carboxylase carboxyl transferase subunit alpha: accA (NCTC12898_01584); acetyl-CoA carboxylase carboxyl transferase subunit beta: accD (NCTC12898_01652); acetyl-CoA carboxylase biotin carboxyl carrier protein: accB (NCTC12898_00673).
2. Malonyl-CoA => Malonyl-[acyl-carrier protein]. Malonyl-CoA + Acyl-carrier protein <=> CoA + Malonyl-[acyl-carrier protein] (R01626, EC 2.3.1.39). Catalysed by [acyl-carrier-protein] S-malonyltransferase: fabD (NCTC12898_00469).
3. From the substrate of step 1: Acetyl-CoA => Acetyl-[acyl-carrier protein]. Reaction R01624. No gene is listed for this step.
4. Acetyl-[acyl-carrier protein] + Malonyl-[acyl-carrier protein] => Acetoacetyl-[acp]. Reaction R04355 (fabB, fabF_1, fabF_2, fabF_3), as in step 1 of module M00083.
Alternative to steps 3-4: Acetyl-CoA + Malonyl-[acyl-carrier protein] => Acetoacetyl-[acp]. Acetyl-CoA + Malonyl-[acyl-carrier protein] <=> Acetoacetyl-[acp] + CoA + CO2 (R10707, EC 2.3.1.180). Catalysed by 3-oxoacyl-[acyl-carrier-protein] synthase III: fabH (NCTC12898_00655).

Further reactions
Hexadecanoyl-[acp] => 3-Oxostearoyl-[acp]. Hexadecanoyl-[acp] + Malonyl-[acyl-carrier protein] <=> 3-Oxostearoyl-[acp] + Acyl-carrier protein + CO2 (R07762, EC 2.3.1.179, 2.3.1.41). Catalysed by 3-oxoacyl-[acyl-carrier-protein] synthase I: fabB; 3-oxoacyl-[acyl-carrier-protein] synthase II: fabF_1, fabF_2, fabF_3.
3-Oxostearoyl-[acp] => (3R)-3-Hydroxyoctadecanoyl-[acyl-carrier protein]. 3-Oxostearoyl-[acp] + NADPH + H+ <=> (3R)-3-Hydroxyoctadecanoyl-[acyl-carrier protein] + NADP+ (R07763, EC 1.1.1.100). Catalysed by 3-oxoacyl-[acyl-carrier protein] reductase: fabG.
(3R)-3-Hydroxyoctadecanoyl-[acyl-carrier protein] => (2E)-Octadecenoyl-[acp]. (3R)-3-Hydroxyoctadecanoyl-[acyl-carrier protein] <=> (2E)-Octadecenoyl-[acp] + H2O (R07764, EC 2.3.1.-, 4.2.1.-). Catalysed by 3-hydroxyacyl-[acyl-carrier-protein] dehydratase: fabZ.
(2E)-Octadecenoyl-[acp] => Octadecanoyl-[acyl-carrier protein]. (2E)-Octadecenoyl-[acp] + NADH + H+ <=> Octadecanoyl-[acyl-carrier protein] + NAD+ (R07765, EC 1.3.1.9). Catalysed by enoyl-[acyl-carrier protein] reductase I: fabI_1, fabI_2.

Modules complete in this genome
Fatty acid biosynthesis, initiation (M00082)
Fatty acid biosynthesis, elongation (M00083)

Related pathways
Citrate cycle (TCA cycle)
